Vitamin B6 metabolism in Homo sapiens
Subsystem of blankName (saracardoso/Metabolic_Models), a genome-scale metabolic model of Homo sapiens. It holds 11 reactions and 8 genes.

reaction | equation | compartment | EC | gene rule | PMID
MAR04064 | H2O + pyridoxal-phosphate -> Pi + pyridoxal | cytosol | 3.1.3.74 | SH3BP1 or ENSG00000100101 or PHOSPHO2 or KLHL23 or PDXP | 1322411, 14522954 Closed in the default model.
MAR04065 | ATP + pyridoxal -> ADP + H+ + pyridoxal-phosphate | cytosol | 2.7.1.35 | PDXK | 6088736
MAR04071 | H2O2 + pyridoxal <-> O2 + pyridoxine | cytosol | 1.1.3.12, 1.4.3.5 | PNPO | 6088736, 9601034
MAR04066 | ATP + pyridoxine -> ADP + H+ + pyridoxine-phosphate | cytosol | 2.7.1.35 | PDXK | 6088736
MAR04067 | O2 + pyridoxine-phosphate -> H2O2 + pyridoxal-phosphate | cytosol | 1.4.3.5 | PNPO | 6088736, 9601034
MAR08725 | H2O + pyridoxine-phosphate -> Pi + pyridoxine | cytosol | 3.1.3.74 | PHOSPHO2 or PDXP | - Closed in the default model.
MAR08102 | H2O + O2 + pyridoxal -> 4-pyridoxate + H2O2 | cytosol | 1.2.3.1 | AOX1 | -
MAR04068 | ATP + pyridoxamine -> ADP + H+ + pyridoxamine-phosphate | cytosol | 2.7.1.35 | PDXK | 6088736
MAR04069 | H2O + O2 + pyridoxamine-phosphate -> H+ + H2O2 + NH3 + pyridoxal-phosphate | cytosol | 1.4.3.5 | PNPO | 6088736, 9601034
MAR08724 | H2O + pyridoxamine-phosphate -> Pi + pyridoxamine | cytosol | 3.1.3.74 | PHOSPHO2 or PDXP | - Closed in the default model.
MAR04070 | H2O + O2 + pyridoxamine -> H+ + H2O2 + NH3 + pyridoxal | cytosol | 1.4.3.5 | PNPO | 6088736, 9601034

Genes: SH3BP1, ENSG00000100101, PHOSPHO2, KLHL23, PDXP, PDXK, PNPO, AOX1